Purine metabolism - Mycobacterium tuberculosis KZN 4207
KEGG pathway mtk00230
Organism: Mycobacterium tuberculosis KZN 4207 (Prokaryotes > Bacteria > Actinomycetota > Mycobacterium)
Projected from a reference pathway through KEGG orthologs, so not all of it need apply to this organism.
Class: Metabolism > Nucleotide metabolism

De novo purine biosynthesis, PRPP + glutamine => IMP (module M00048, complete in this genome):
1. 5-Phospho-alpha-D-ribose 1-diphosphate + L-Glutamine => 5-Phosphoribosylamine. 5-Phosphoribosylamine + Diphosphate + L-Glutamate <=> L-Glutamine + 5-Phospho-alpha-D-ribose 1-diphosphate + H2O (R01072, EC 2.4.2.14). Catalysed by amidophosphoribosyltransferase: TBSG_00828.
2. 5-Phosphoribosylamine => 5'-Phosphoribosylglycinamide. ATP + 5-Phosphoribosylamine + Glycine <=> ADP + Orthophosphate + 5'-Phosphoribosylglycinamide (R04144, EC 6.3.4.13). Catalysed by phosphoribosylamine---glycine ligase: TBSG_00792.
3. 5'-Phosphoribosylglycinamide => 5'-Phosphoribosyl-N-formylglycinamide. 10-Formyltetrahydrofolate + 5'-Phosphoribosylglycinamide <=> Tetrahydrofolate + 5'-Phosphoribosyl-N-formylglycinamide (R04325, EC 2.1.2.2). Catalysed by phosphoribosylglycinamide formyltransferase 1: TBSG_03053. Alternatively: Formate + ATP + 5'-Phosphoribosylglycinamide <=> ADP + Orthophosphate + 5'-Phosphoribosyl-N-formylglycinamide (R06974, EC 6.3.1.21). Catalysed by phosphoribosylglycinamide formyltransferase 2: TBSG_00392.
4. 5'-Phosphoribosyl-N-formylglycinamide => 2-(Formamido)-N1-(5'-phosphoribosyl)acetamidine. ATP + 5'-Phosphoribosyl-N-formylglycinamide + L-Glutamine + H2O <=> ADP + Orthophosphate + 2-(Formamido)-N1-(5'-phosphoribosyl)acetamidine + L-Glutamate (R04463, EC 6.3.5.3). Catalysed by phosphoribosylformylglycinamidine synthase subunit PurS: TBSG_00808; phosphoribosylformylglycinamidine synthase subunit PurQ / glutaminase: TBSG_00809; phosphoribosylformylglycinamidine synthase subunit PurL: TBSG_00823.
5. 2-(Formamido)-N1-(5'-phosphoribosyl)acetamidine => Aminoimidazole ribotide. ATP + 2-(Formamido)-N1-(5'-phosphoribosyl)acetamidine <=> ADP + Orthophosphate + Aminoimidazole ribotide (R04208, EC 6.3.3.1). Catalysed by phosphoribosylformylglycinamidine cyclo-ligase: TBSG_00829.
6. Aminoimidazole ribotide => 5-Carboxyamino-1-(5-phospho-D-ribosyl)imidazole. ATP + Aminoimidazole ribotide + HCO3- <=> ADP + Orthophosphate + 5-Carboxyamino-1-(5-phospho-D-ribosyl)imidazole (R07404, EC 6.3.4.18). Catalysed by 5-(carboxyamino)imidazole ribonucleotide synthase: TBSG_03347.
7. 5-Carboxyamino-1-(5-phospho-D-ribosyl)imidazole <=> 1-(5-Phospho-D-ribosyl)-5-amino-4-imidazolecarboxylate (R07405, EC 5.4.99.18). Catalysed by 5-(carboxyamino)imidazole ribonucleotide mutase: TBSG_03346.
8. 1-(5-Phospho-D-ribosyl)-5-amino-4-imidazolecarboxylate <=> 1-(5'-Phosphoribosyl)-5-amino-4-(N-succinocarboxamide)-imidazole. ATP + 1-(5-Phospho-D-ribosyl)-5-amino-4-imidazolecarboxylate + L-Aspartate <=> ADP + Orthophosphate + 1-(5'-Phosphoribosyl)-5-amino-4-(N-succinocarboxamide)-imidazole (R04591, EC 6.3.2.6). Catalysed by phosphoribosylaminoimidazole-succinocarboxamide synthase: TBSG_00800.
9. 1-(5'-Phosphoribosyl)-5-amino-4-(N-succinocarboxamide)-imidazole <=> 1-(5'-Phosphoribosyl)-5-amino-4-imidazolecarboxamide. 1-(5'-Phosphoribosyl)-5-amino-4-(N-succinocarboxamide)-imidazole <=> Fumarate + 1-(5'-Phosphoribosyl)-5-amino-4-imidazolecarboxamide (R04559, EC 4.3.2.2). Catalysed by adenylosuccinate lyase: TBSG_00797.
10. 1-(5'-Phosphoribosyl)-5-amino-4-imidazolecarboxamide => 1-(5'-Phosphoribosyl)-5-formamido-4-imidazolecarboxamide. 10-Formyltetrahydrofolate + 1-(5'-Phosphoribosyl)-5-amino-4-imidazolecarboxamide <=> Tetrahydrofolate + 1-(5'-Phosphoribosyl)-5-formamido-4-imidazolecarboxamide (R04560, EC 2.1.2.3). Catalysed by phosphoribosylaminoimidazolecarboxamide formyltransferase / IMP cyclohydrolase: TBSG_03052.
11. 1-(5'-Phosphoribosyl)-5-formamido-4-imidazolecarboxamide <=> IMP. IMP + H2O <=> 1-(5'-Phosphoribosyl)-5-formamido-4-imidazolecarboxamide (R01127, EC 3.5.4.10). Catalysed by phosphoribosylaminoimidazolecarboxamide formyltransferase / IMP cyclohydrolase: TBSG_03052.

Guanine ribonucleotide biosynthesis, IMP => GDP,GTP (module M00050, complete in this genome):
1. IMP => Xanthosine 5'-phosphate. IMP + NAD+ + H2O <=> Xanthosine 5'-phosphate + NADH + H+ (R01130, EC 1.1.1.205). Catalysed by IMP dehydrogenase: TBSG_03483, TBSG_03484.
2. Xanthosine 5'-phosphate => GMP. ATP + Xanthosine 5'-phosphate + Ammonia <=> AMP + Diphosphate + GMP (R01230, EC 6.3.5.2). Catalysed by GMP synthase (glutamine-hydrolysing): TBSG_03469. Alternatively: ATP + Xanthosine 5'-phosphate + L-Glutamine + H2O <=> AMP + Diphosphate + GMP + L-Glutamate (R01231, EC 6.3.5.2). Catalysed by GMP synthase (glutamine-hydrolysing): TBSG_03469.
3. GMP <=> GDP. ATP + GMP <=> ADP + GDP (R00332, EC 2.7.4.8). Catalysed by guanylate kinase: TBSG_02604.
4. GDP <=> GTP. ATP + GDP <=> ADP + GTP (R00330, EC 2.7.4.6). Catalysed by nucleoside-diphosphate kinase: TBSG_01537.

Adenine ribonucleotide biosynthesis, IMP => ADP,ATP (module M00049, complete in this genome):
1. IMP => N6-(1,2-Dicarboxyethyl)-AMP. GTP + IMP + L-Aspartate <=> GDP + Orthophosphate + N6-(1,2-Dicarboxyethyl)-AMP (R01135, EC 6.3.4.4). Catalysed by adenylosuccinate synthase: TBSG_00364.
2. N6-(1,2-Dicarboxyethyl)-AMP => AMP. N6-(1,2-Dicarboxyethyl)-AMP <=> Fumarate + AMP (R01083, EC 4.3.2.2). Catalysed by adenylosuccinate lyase: TBSG_00797.
3. AMP <=> ADP. ATP + AMP <=> 2 ADP (R00127, EC 2.7.4.3). Catalysed by adenylate kinase: TBSG_00751.
4. ADP <=> ATP. ATP + NDP <=> ADP + Nucleoside triphosphate (R00331, EC 2.7.4.6). Catalysed by nucleoside-diphosphate kinase: TBSG_01537.

Deoxyribonucleotide biosynthesis, ADP/GDP/CDP/UDP => dATP/dGTP/dCTP/dUTP (module M00053, complete in this genome):
1. ADP => dADP. dADP + Thioredoxin disulfide + H2O <=> Thioredoxin + ADP (R02017, EC 1.17.4.1). Catalysed by ribonucleoside-diphosphate reductase alpha chain: TBSG_00581, TBSG_00922; ribonucleoside-diphosphate reductase beta chain: TBSG_00237, TBSG_00925, TBSG_02020.
2. dADP <=> dATP. ATP + dADP <=> ADP + dATP (R01137, EC 2.7.4.6). Catalysed by nucleoside-diphosphate kinase: TBSG_01537.
3. New starting compound: GDP => dGDP. dGDP + Thioredoxin disulfide + H2O <=> GDP + Thioredoxin (R02019, EC 1.17.4.1). Catalysed by ribonucleoside-diphosphate reductase alpha chain: TBSG_00581, TBSG_00922; ribonucleoside-diphosphate reductase beta chain: TBSG_00237, TBSG_00925, TBSG_02020.
4. dGDP <=> dGTP. ATP + dGDP <=> ADP + dGTP (R01857, EC 2.7.4.6). Catalysed by nucleoside-diphosphate kinase: TBSG_01537.
5. New starting compound: CDP => dCDP. dCDP + Thioredoxin disulfide + H2O <=> Thioredoxin + CDP (R02024, EC 1.17.4.1). Catalysed by ribonucleoside-diphosphate reductase alpha chain: TBSG_00581, TBSG_00922; ribonucleoside-diphosphate reductase beta chain: TBSG_00237, TBSG_00925, TBSG_02020.
6. dCDP => dCTP. ATP + dCDP <=> ADP + dCTP (R02326, EC 2.7.4.6). Catalysed by nucleoside-diphosphate kinase: TBSG_01537.
7. New starting compound: UDP => dUDP. dUDP + Thioredoxin disulfide + H2O <=> Thioredoxin + UDP (R02018, EC 1.17.4.1). Catalysed by ribonucleoside-diphosphate reductase alpha chain: TBSG_00581, TBSG_00922; ribonucleoside-diphosphate reductase beta chain: TBSG_00237, TBSG_00925, TBSG_02020.
8. dUDP => dUTP. ATP + dUDP <=> ADP + dUTP (R02331, EC 2.7.4.6). Catalysed by nucleoside-diphosphate kinase: TBSG_01537.

Further reactions:
- Adenosine => Inosine. Adenosine + H2O <=> Inosine + Ammonia (R01560, EC 3.5.4.4). Catalysed by adenosine deaminase: TBSG_03385; purine-nucleoside/S-methyl-5'-thioadenosine phosphorylase / adenosine deaminase: TBSG_01843.
- Inosine <=> Hypoxanthine. Inosine + Orthophosphate <=> Hypoxanthine + alpha-D-Ribose 1-phosphate (R01863, EC 2.4.2.1). Catalysed by purine-nucleoside phosphorylase: TBSG_03378; purine-nucleoside/S-methyl-5'-thioadenosine phosphorylase / adenosine deaminase: TBSG_01843.
- Guanosine <=> Guanine. Guanosine + Orthophosphate <=> Guanine + alpha-D-Ribose 1-phosphate (R02147, EC 2.4.2.1). Catalysed by purine-nucleoside phosphorylase: TBSG_03378; purine-nucleoside/S-methyl-5'-thioadenosine phosphorylase / adenosine deaminase: TBSG_01843.
- D-Ribose 5-phosphate => 5-Phospho-alpha-D-ribose 1-diphosphate. ATP + D-Ribose 5-phosphate <=> AMP + 5-Phospho-alpha-D-ribose 1-diphosphate (R01049, EC 2.7.6.1). Catalysed by ribose-phosphate pyrophosphokinase: TBSG_02990.
- 1-(5'-Phosphoribosyl)-5-amino-4-imidazolecarboxamide <=> 5-Amino-4-imidazolecarboxyamide. 1-(5'-Phosphoribosyl)-5-amino-4-imidazolecarboxamide + Diphosphate <=> 5-Amino-4-imidazolecarboxyamide + 5-Phospho-alpha-D-ribose 1-diphosphate (R04378, EC 2.4.2.7). Catalysed by adenine phosphoribosyltransferase: TBSG_01399.
- Hypoxanthine => IMP. IMP + Diphosphate <=> Hypoxanthine + 5-Phospho-alpha-D-ribose 1-diphosphate (R01132, EC 2.4.2.8). Catalysed by hypoxanthine phosphoribosyltransferase: TBSG_03686.
- Adenine <=> Deoxyadenosine. Deoxyadenosine + Orthophosphate <=> Adenine + 2-Deoxy-D-ribose 1-phosphate (R02557, EC 2.4.2.1). Catalysed by purine-nucleoside phosphorylase: TBSG_03378.
- dAMP <=> dADP. ATP + dAMP <=> ADP + dADP (R01547, EC 2.7.4.3). Catalysed by adenylate kinase: TBSG_00751.
- Deoxyadenosine => Deoxyinosine. Deoxyadenosine + H2O <=> Deoxyinosine + Ammonia (R02556, EC 3.5.4.4). Catalysed by adenosine deaminase: TBSG_03385.
- Deoxyinosine <=> Hypoxanthine. Deoxyinosine + Orthophosphate <=> Hypoxanthine + 2-Deoxy-D-ribose 1-phosphate (R02748, EC 2.4.2.1). Catalysed by purine-nucleoside phosphorylase: TBSG_03378.
- AMP <=> Adenine. AMP + Diphosphate <=> Adenine + 5-Phospho-alpha-D-ribose 1-diphosphate (R00190, EC 2.4.2.7). Catalysed by adenine phosphoribosyltransferase: TBSG_01399.
- Inosine => Hypoxanthine. Inosine + H2O <=> Hypoxanthine + D-Ribose (R01770, EC 3.2.2.1). Catalysed by purine nucleosidase: TBSG_03465.
- Adenosine <=> AMP. ATP + Adenosine <=> ADP + AMP (R00185, EC 2.7.1.20). Catalysed by adenosine kinase: TBSG_01790.
- Adenosine => Adenine. Adenosine + H2O <=> Adenine + D-Ribose (R01245, EC 3.2.2.1). Catalysed by purine nucleosidase: TBSG_03465.
- Adenosine <=> Adenine. Adenosine + Orthophosphate <=> Adenine + alpha-D-Ribose 1-phosphate (R01561, EC 2.4.2.1). Catalysed by purine-nucleoside phosphorylase: TBSG_03378; purine-nucleoside/S-methyl-5'-thioadenosine phosphorylase / adenosine deaminase: TBSG_01843.
- Xanthine => Xanthosine 5'-phosphate. Xanthosine 5'-phosphate + Diphosphate <=> Xanthine + 5-Phospho-alpha-D-ribose 1-diphosphate (R02142, EC 2.4.2.8). Catalysed by hypoxanthine phosphoribosyltransferase: TBSG_03686.
- Xanthosine => Xanthine. Xanthosine + H2O <=> Xanthine + D-Ribose (R02143, EC 3.2.2.1). Catalysed by purine nucleosidase: TBSG_03465.
- Xanthosine <=> Xanthine. Xanthosine + Orthophosphate <=> Xanthine + alpha-D-Ribose 1-phosphate (R02297, EC 2.4.2.1). Catalysed by purine-nucleoside phosphorylase: TBSG_03378.
- Urea => HCO3- + Ammonia. Urea + 2 H2O <=> HCO3- + 2 Ammonia (R13420, EC 3.5.1.5). Catalysed by urease subunit alpha: TBSG_02155; urease subunit beta: TBSG_02156; urease subunit gamma: TBSG_02157.
- ADP => P1,P4-Bis(5'-adenosyl)tetraphosphate. ADP + ATP <=> Orthophosphate + P1,P4-Bis(5'-adenosyl)tetraphosphate (R00126, EC 2.7.7.53). Catalysed by ATP adenylyltransferase: TBSG_01368.
- ATP => AMP. ATP + H2O <=> AMP + Diphosphate (R00087, EC 3.6.1.9). Catalysed by nucleoside triphosphate diphosphatase: TBSG_02986.
- ATP => 3',5'-Cyclic AMP. ATP <=> 3',5'-Cyclic AMP + Diphosphate (R00089, EC 4.6.1.1). Catalysed by adenylate cyclase: TBSG_02381, TBSG_02731, TBSG_03709.
- 3',5'-Cyclic AMP => AMP. 3',5'-Cyclic AMP + H2O <=> AMP (R00191, EC 3.1.4.53). Catalysed by 3',5'-cyclic-AMP phosphodiesterase: TBSG_00825.
- GMP => IMP. IMP + Ammonia + NADP+ <=> GMP + NADPH + H+ (R01134, EC 1.7.1.7). Catalysed by GMP reductase: TBSG_02162.
- Guanosine => Guanine. Guanosine + H2O <=> Guanine + D-Ribose (R01677, EC 3.2.2.1). Catalysed by purine nucleosidase: TBSG_03465.
- Guanine => GMP. GMP + Diphosphate <=> Guanine + 5-Phospho-alpha-D-ribose 1-diphosphate (R01229, EC 2.4.2.8). Catalysed by hypoxanthine phosphoribosyltransferase: TBSG_03686.
- dGTP => dGMP. dGTP + H2O <=> dGMP + Diphosphate (R01855, EC 3.6.1.-). Catalysed by XTP/dITP diphosphohydrolase: TBSG_02651.
- dGMP <=> dGDP. ATP + dGMP <=> ADP + dGDP (R02090, EC 2.7.4.8). Catalysed by guanylate kinase: TBSG_02604.
- N6-Succino-2-amino-2'-deoxyadenylate => dZMP. N6-Succino-2-amino-2'-deoxyadenylate <=> dZMP + Fumarate (R12851, EC 4.3.2.2). Catalysed by adenylosuccinate lyase: TBSG_00797.
- dZMP => dZDP. dZMP + ATP <=> dZDP + ADP (R12852, EC 2.7.4.8). Catalysed by guanylate kinase: TBSG_02604.
- dZDP => dZTP. dZDP + ATP <=> dZTP + ADP (R12853, EC 2.7.4.6). Catalysed by nucleoside-diphosphate kinase: TBSG_01537.
- Deoxyguanosine <=> Guanine. Deoxyguanosine + Orthophosphate <=> Guanine + 2-Deoxy-D-ribose 1-phosphate (R01969, EC 2.4.2.1). Catalysed by purine-nucleoside phosphorylase: TBSG_03378.
- dGTP => Deoxyguanosine. dGTP + H2O <=> Deoxyguanosine + Triphosphate (R01856, EC 3.1.5.1). Catalysed by dGTPase: TBSG_01643.
- GTP => GMP. GTP + H2O <=> GMP + Diphosphate (R00426, EC 3.6.1.9). Catalysed by nucleoside triphosphate diphosphatase: TBSG_02986.
- GTP => Guanosine 3'-diphosphate 5'-triphosphate. ATP + GTP <=> AMP + Guanosine 3'-diphosphate 5'-triphosphate (R00429, EC 2.7.6.5). Catalysed by GTP diphosphokinase / guanosine-3',5'-bis(diphosphate) 3'-diphosphatase: TBSG_01400.
- Guanosine 3'-diphosphate 5'-triphosphate <=> Guanosine 3',5'-bis(diphosphate). Guanosine 3'-diphosphate 5'-triphosphate + H2O <=> Guanosine 3',5'-bis(diphosphate) + Orthophosphate (R03409, EC 3.6.1.11, 3.6.1.40). Catalysed by exopolyphosphatase / guanosine-5'-triphosphate,3'-diphosphate pyrophosphatase: TBSG_00506, TBSG_02981.
- Guanosine 3',5'-bis(diphosphate) <=> GDP. Guanosine 3',5'-bis(diphosphate) + H2O <=> GDP + Diphosphate (R00336, EC 3.1.7.2). Catalysed by GTP diphosphokinase / guanosine-3',5'-bis(diphosphate) 3'-diphosphatase: TBSG_01400.
- GTP => 3',5'-Cyclic GMP. GTP <=> 3',5'-Cyclic GMP + Diphosphate (R00434, EC 4.6.1.1). Catalysed by adenylate cyclase: TBSG_02381, TBSG_02731, TBSG_03709.
- IDP <=> ITP. ATP + IDP <=> ADP + ITP (R00722, EC 2.7.4.6). Catalysed by nucleoside-diphosphate kinase: TBSG_01537.
- ITP => IMP. ITP + H2O <=> IMP + Diphosphate (R00720, EC 3.6.1.66). Catalysed by XTP/dITP diphosphohydrolase: TBSG_02651; nucleoside triphosphate diphosphatase: TBSG_02986.
- alpha-D-Ribose 1-phosphate <=> D-Ribose 5-phosphate (R01057, EC 5.4.2.2). Catalysed by phosphoglucomutase: TBSG_00905.
- XTP => Xanthosine 5'-phosphate. XTP + H2O <=> Xanthosine 5'-phosphate + Diphosphate (R02720, EC 3.6.1.66). Catalysed by XTP/dITP diphosphohydrolase: TBSG_02651.
- dIDP <=> dITP. ATP + dIDP <=> ADP + dITP (R03530, EC 2.7.4.6). Catalysed by nucleoside-diphosphate kinase: TBSG_01537.
- dITP => 2'-Deoxyinosine 5'-phosphate. dITP + H2O <=> 2'-Deoxyinosine 5'-phosphate + Diphosphate (R03531, EC 3.6.1.66). Catalysed by XTP/dITP diphosphohydrolase: TBSG_02651.
- Sulfate => Adenylyl sulfate. ATP + Sulfate <=> Diphosphate + Adenylyl sulfate (R00529, EC 2.7.7.4). Catalysed by bifunctional enzyme CysN/CysC: TBSG_02709; sulfate adenylyltransferase subunit 2: TBSG_02710.
- Adenylyl sulfate => 3'-Phosphoadenylyl sulfate. ATP + Adenylyl sulfate <=> ADP + 3'-Phosphoadenylyl sulfate (R00509, EC 2.7.1.25). Catalysed by bifunctional enzyme CysN/CysC: TBSG_02709.
- Adenylyl sulfate => P1,P4-Bis(5'-adenosyl)tetraphosphate. Adenylyl sulfate + ATP <=> Sulfate + P1,P4-Bis(5'-adenosyl)tetraphosphate (R01618, EC 2.7.7.53). Catalysed by ATP adenylyltransferase: TBSG_01368.

Modules complete in this genome:
- De novo purine biosynthesis, PRPP + glutamine => IMP (M00048)
- Adenine ribonucleotide biosynthesis, IMP => ADP,ATP (M00049)
- Guanine ribonucleotide biosynthesis, IMP => GDP,GTP (M00050)
- Deoxyribonucleotide biosynthesis, ADP/GDP/CDP/UDP => dATP/dGTP/dCTP/dUTP (M00053)
- PRPP biosynthesis, ribose-5P => PRPP (M00005)
